Pathway: Nucleotide metabolism - Vibrio owensii
KEGG pathway vow01232
Organism: Vibrio owensii (Prokaryotes > Bacteria > other Gammaproteobacteria > Vibrio)
Projected from a reference pathway through KEGG orthologs, so not all of it need apply to this organism.
Class: Pathway map

Deoxyribonucleotide biosynthesis, ADP/GDP/CDP/UDP => dATP/dGTP/dCTP/dUTP (module M00053, complete in this genome)
Step 1: ADP => dADP. dADP + Thioredoxin disulfide + H2O <=> Thioredoxin + ADP (R02017, EC 1.17.4.1). Catalysed by ribonucleoside-diphosphate reductase alpha chain: A9237_14620, A9237_24905; ribonucleoside-diphosphate reductase beta chain: A9237_14615, A9237_24900.
Step 2: dADP <=> dATP. ATP + dADP <=> ADP + dATP (R01137, EC 2.7.4.6). Catalysed by nucleoside-diphosphate kinase: A9237_05345.
Step 3: New starting compound: GDP => dGDP. dGDP + Thioredoxin disulfide + H2O <=> GDP + Thioredoxin (R02019, EC 1.17.4.1). Catalysed by ribonucleoside-diphosphate reductase alpha chain: A9237_14620, A9237_24905; ribonucleoside-diphosphate reductase beta chain: A9237_14615, A9237_24900.
Step 4: dGDP <=> dGTP. ATP + dGDP <=> ADP + dGTP (R01857, EC 2.7.4.6). Catalysed by nucleoside-diphosphate kinase: A9237_05345.
Step 5: New starting compound: CDP => dCDP. dCDP + Thioredoxin disulfide + H2O <=> Thioredoxin + CDP (R02024, EC 1.17.4.1). Catalysed by ribonucleoside-diphosphate reductase alpha chain: A9237_14620, A9237_24905; ribonucleoside-diphosphate reductase beta chain: A9237_14615, A9237_24900.
Step 6: dCDP <=> dCTP. ATP + dCDP <=> ADP + dCTP (R02326, EC 2.7.4.6). Catalysed by nucleoside-diphosphate kinase: A9237_05345.
Step 7: New starting compound: UDP <=> dUDP. dUDP + Thioredoxin disulfide + H2O <=> Thioredoxin + UDP (R02018, EC 1.17.4.1). Catalysed by ribonucleoside-diphosphate reductase alpha chain: A9237_14620, A9237_24905; ribonucleoside-diphosphate reductase beta chain: A9237_14615, A9237_24900.
Step 8: dUDP <=> dUTP. ATP + dUDP <=> ADP + dUTP (R02331, EC 2.7.4.6). Catalysed by nucleoside-diphosphate kinase: A9237_05345.

Guanine ribonucleotide biosynthesis, IMP => GDP,GTP (module M00050, complete in this genome)
Step 1: IMP => Xanthosine 5'-phosphate. IMP + NAD+ + H2O <=> Xanthosine 5'-phosphate + NADH + H+ (R01130, EC 1.1.1.205). Catalysed by IMP dehydrogenase: A9237_05285.
Step 2: Xanthosine 5'-phosphate => GMP. ATP + Xanthosine 5'-phosphate + Ammonia <=> AMP + Diphosphate + GMP (R01230, EC 6.3.5.2). Catalysed by GMP synthase (glutamine-hydrolysing): A9237_05280. Alternatively: ATP + Xanthosine 5'-phosphate + L-Glutamine + H2O <=> AMP + Diphosphate + GMP + L-Glutamate (R01231, EC 6.3.5.2). Catalysed by GMP synthase (glutamine-hydrolysing): A9237_05280.
Step 3: GMP <=> GDP. ATP + GMP <=> ADP + GDP (R00332, EC 2.7.4.8). Catalysed by guanylate kinase: A9237_07420.
Step 4: GDP <=> GTP. ATP + GDP <=> ADP + GTP (R00330, EC 2.7.4.6). Catalysed by nucleoside-diphosphate kinase: A9237_05345.

Pyrimidine ribonucleotide biosynthesis, UMP => UDP/UTP,CDP/CTP (module M00052, complete in this genome)
Step 1: UMP <=> UDP. ATP + UMP <=> ADP + UDP (R00158, EC 2.7.4.22). Catalysed by uridylate kinase: A9237_12460.
Step 2: UDP <=> UTP. ATP + UDP <=> ADP + UTP (R00156, EC 2.7.4.6). Catalysed by nucleoside-diphosphate kinase: A9237_05345.
Step 3: UTP => CTP. ATP + UTP + Ammonia <=> ADP + Orthophosphate + CTP (R00571, EC 6.3.4.2). Catalysed by CTP synthase: pyrG (A9237_11030). Alternatively: ATP + UTP + L-Glutamine + H2O <=> ADP + Orthophosphate + CTP + L-Glutamate (R00573, EC 6.3.4.2). Catalysed by CTP synthase: pyrG.
Step 4: CTP <=> CDP. ATP + CDP <=> ADP + CTP (R00570, EC 2.7.4.6). Catalysed by nucleoside-diphosphate kinase: A9237_05345.

Adenine ribonucleotide biosynthesis, IMP => ADP,ATP (module M00049, complete in this genome)
Step 1: IMP => N6-(1,2-Dicarboxyethyl)-AMP. GTP + IMP + L-Aspartate <=> GDP + Orthophosphate + N6-(1,2-Dicarboxyethyl)-AMP (R01135, EC 6.3.4.4). Catalysed by adenylosuccinate synthase: A9237_09680, A9237_23985.
Step 2: N6-(1,2-Dicarboxyethyl)-AMP => AMP. N6-(1,2-Dicarboxyethyl)-AMP <=> Fumarate + AMP (R01083, EC 4.3.2.2). Catalysed by adenylosuccinate lyase: A9237_02280.
Step 3: AMP <=> ADP. ATP + AMP <=> 2 ADP (R00127, EC 2.7.4.3). Catalysed by adenylate kinase: A9237_04185.
Step 4: ADP <=> ATP. ATP + NDP <=> ADP + Nucleoside triphosphate (R00331, EC 2.7.4.6). Catalysed by nucleoside-diphosphate kinase: A9237_05345.

Pyrimidine deoxyribonucleotide biosynthesis, UDP => dTTP (module M00938, partly present)
Step 1: UDP <=> dUDP. Reaction R02018 (A9237_14620, A9237_24905, A9237_14615, A9237_24900), as in step 7 of module M00053.
Step 2: dUDP <=> dUTP. Reaction R02331 (A9237_05345), as in step 8 of module M00053.
Step 3: dUTP => dUMP. Reaction R02100. No gene is listed for this step.
Step 4: dUMP => dTMP. dUMP + 5,10-Methylenetetrahydrofolate <=> Dihydrofolate + dTMP (R02101, EC 2.1.1.45). Catalysed by thymidylate synthase: A9237_05770.
Step 5: dTMP => dTDP. ATP + dTMP <=> ADP + dTDP (R02094, EC 2.7.4.9). Catalysed by dTMP kinase: A9237_13840.
Step 6: dTDP <=> dTTP. ATP + dTDP <=> ADP + dTTP (R02093, EC 2.7.4.6). Catalysed by nucleoside-diphosphate kinase: A9237_05345.

Adenine ribonucleotide degradation, AMP => Urate (module M00958, partly present)
Step 1: AMP => IMP. Reaction R00181. No gene is listed for this step.
Step 2: IMP => Inosine. IMP + H2O <=> Inosine + Orthophosphate (R01126, EC 3.1.3.5). Catalysed by 5'-nucleotidase: A9237_20825; 5'/3'-nucleotidase: A9237_11060; 5'-nucleotidase / UDP-sugar diphosphatase: ushA (A9237_01910), ushA (A9237_04570).
Step 3: From the substrate of step 1: AMP => Adenosine. AMP + H2O <=> Adenosine + Orthophosphate (R00183, EC 3.1.3.5). Catalysed by 5'-nucleotidase: A9237_20825; 5'/3'-nucleotidase: A9237_11060; 5'-nucleotidase / UDP-sugar diphosphatase: ushA.
Step 4: Adenosine => Inosine. Adenosine + H2O <=> Inosine + Ammonia (R01560, EC 3.5.4.4). Catalysed by adenosine deaminase: A9237_07650; purine-nucleoside/S-methyl-5'-thioadenosine phosphorylase / adenosine deaminase: A9237_05610.
Step 5: Inosine <=> Hypoxanthine. Inosine + Orthophosphate <=> Hypoxanthine + alpha-D-Ribose 1-phosphate (R01863, EC 2.4.2.1). Catalysed by purine-nucleoside phosphorylase: A9237_01085, A9237_11755, A9237_18025; purine-nucleoside/S-methyl-5'-thioadenosine phosphorylase / adenosine deaminase: A9237_05610; purine/pyrimidine-nucleoside phosphorylase: A9237_26570.
Step 6: Hypoxanthine => Xanthine. Reaction R01768 or R01769. No gene is listed for this step.
Step 7: Xanthine => Urate. Reaction R02103 or R02107. No gene is listed for this step.

Guanine ribonucleotide degradation, GMP => Urate (module M00959, partly present)
Step 1: GMP => Guanosine. GMP + H2O <=> Guanosine + Orthophosphate (R01227, EC 3.1.3.5). Catalysed by 5'-nucleotidase: A9237_20825; 5'/3'-nucleotidase: A9237_11060; 5'-nucleotidase / UDP-sugar diphosphatase: ushA.
Step 2: Guanosine <=> Guanine. Guanosine + Orthophosphate <=> Guanine + alpha-D-Ribose 1-phosphate (R02147, EC 2.4.2.1). Catalysed by purine-nucleoside phosphorylase: A9237_01085, A9237_11755, A9237_18025; purine-nucleoside/S-methyl-5'-thioadenosine phosphorylase / adenosine deaminase: A9237_05610; purine/pyrimidine-nucleoside phosphorylase: A9237_26570.
Step 3: Guanine => Xanthine. Guanine + H2O <=> Xanthine + Ammonia (R01676, EC 3.5.4.3). Catalysed by guanine deaminase: A9237_02465.
Step 4: Xanthine => Urate. Reaction R02103 or R02107. No gene is listed for this step.

Further reactions
  AMP => Adenine. AMP + H2O <=> Adenine + D-Ribose 5-phosphate (R00182, EC 3.2.2.4). Catalysed by pyrimidine/purine-5'-nucleotide nucleosidase: A9237_04920.
  Adenine <=> AMP. AMP + Diphosphate <=> Adenine + 5-Phospho-alpha-D-ribose 1-diphosphate (R00190, EC 2.4.2.7). Catalysed by adenine phosphoribosyltransferase: A9237_13175.
  Adenine => Hypoxanthine. Adenine + H2O <=> Hypoxanthine + Ammonia (R01244, EC 3.5.4.2). Catalysed by adenine deaminase: A9237_23710.
  Hypoxanthine => IMP. IMP + Diphosphate <=> Hypoxanthine + 5-Phospho-alpha-D-ribose 1-diphosphate (R01132, EC 2.4.2.8). Catalysed by hypoxanthine phosphoribosyltransferase: A9237_11355.
  GMP => IMP. IMP + Ammonia + NADP+ <=> GMP + NADPH + H+ (R01134, EC 1.7.1.7). Catalysed by GMP reductase: A9237_22900.
  dGTP => Deoxyguanosine. dGTP + H2O <=> Deoxyguanosine + Triphosphate (R01856, EC 3.1.5.1). Catalysed by dGTPase: A9237_03725.
  dGMP => Deoxyguanosine. dGMP + H2O <=> Deoxyguanosine + Orthophosphate (R01968, EC 3.1.3.5, 3.1.3.89). Catalysed by 5'-nucleotidase: A9237_20825; 5'/3'-nucleotidase: A9237_11060; 5'-deoxynucleotidase: A9237_03720; 5'-nucleotidase / UDP-sugar diphosphatase: ushA.
  Deoxyguanosine <=> Guanine. Deoxyguanosine + Orthophosphate <=> Guanine + 2-Deoxy-D-ribose 1-phosphate (R01969, EC 2.4.2.1). Catalysed by purine-nucleoside phosphorylase: A9237_01085, A9237_11755, A9237_18025.
  Guanine => GMP. GMP + Diphosphate <=> Guanine + 5-Phospho-alpha-D-ribose 1-diphosphate (R01229, EC 2.4.2.22, 2.4.2.8). Catalysed by hypoxanthine phosphoribosyltransferase: A9237_11355; xanthine phosphoribosyltransferase: A9237_05040.
  dGMP <=> dGDP. ATP + dGMP <=> ADP + dGDP (R02090, EC 2.7.4.8). Catalysed by guanylate kinase: A9237_07420.
  CMP => Cytosine. CMP + H2O <=> Cytosine + D-Ribose 5-phosphate (R00510, EC 3.2.2.10). Catalysed by pyrimidine/purine-5'-nucleotide nucleosidase: A9237_04920.
  Cytosine => Uracil. Cytosine + H2O <=> Uracil + Ammonia (R00974, EC 3.5.4.1). Catalysed by cytosine/creatinine deaminase: A9237_18945.
  Uracil => UMP. UMP + Diphosphate <=> Uracil + 5-Phospho-alpha-D-ribose 1-diphosphate (R00966, EC 2.4.2.9). Catalysed by uracil phosphoribosyltransferase: A9237_12630.
  UMP => Uridine. UMP + H2O <=> Uridine + Orthophosphate (R00963, EC 3.1.3.5, 3.1.3.-). Catalysed by 5'-nucleotidase: A9237_20825; 5'/3'-nucleotidase: A9237_11060; pyrimidine 5'-nucleotidase: A9237_17160; 5'-nucleotidase / UDP-sugar diphosphatase: ushA.
  Uridine => UMP. ATP + Uridine <=> ADP + UMP (R00964, EC 2.7.1.48). Catalysed by uridine kinase: A9237_13740.
  UMP => Uracil. UMP + H2O <=> Uracil + D-Ribose 5-phosphate (R12955, EC 3.2.2.10). Catalysed by pyrimidine/purine-5'-nucleotide nucleosidase: A9237_04920.
  Uridine => UMP. GTP + Uridine <=> GDP + UMP (R00968, EC 2.7.1.48). Catalysed by uridine kinase: A9237_13740.
  Uridine <=> Uracil. Uridine + Orthophosphate <=> Uracil + alpha-D-Ribose 1-phosphate (R01876, EC 2.4.2.2, 2.4.2.3). Catalysed by uridine phosphorylase: A9237_03510, A9237_22515; purine/pyrimidine-nucleoside phosphorylase: A9237_26570.
  CMP => Cytidine. CMP + H2O <=> Cytidine + Orthophosphate (R00511, EC 3.1.3.5, 3.1.3.-). Catalysed by 5'-nucleotidase: A9237_20825; 5'/3'-nucleotidase: A9237_11060; pyrimidine 5'-nucleotidase: A9237_17160; 5'-nucleotidase / UDP-sugar diphosphatase: ushA.
  Cytidine => CMP. ATP + Cytidine <=> ADP + CMP (R00513, EC 2.7.1.48). Catalysed by uridine kinase: A9237_13740.
  CMP <=> CDP. ATP + CMP <=> ADP + CDP (R00512, EC 2.7.4.25). Catalysed by CMP/dCMP kinase: A9237_13925.
  Cytidine => CMP. GTP + Cytidine <=> GDP + CMP (R00517, EC 2.7.1.48). Catalysed by uridine kinase: A9237_13740.
  Cytidine => Uridine. Cytidine + H2O <=> Uridine + Ammonia (R01878, EC 3.5.4.5). Catalysed by cytidine deaminase: A9237_01370.
  Cytidine <=> Cytosine. Cytidine + Orthophosphate <=> Cytosine + alpha-D-Ribose 1-phosphate (R02296, EC 2.4.2.2). Catalysed by purine/pyrimidine-nucleoside phosphorylase: A9237_26570.
  dCMP => dUMP. dCMP + H2O <=> dUMP + Ammonia (R01663, EC 3.5.4.12). Catalysed by dCMP deaminase: A9237_19245.
  dUMP => dUDP. ATP + dUMP <=> ADP + dUDP (R02098, EC 2.7.4.9). Catalysed by dTMP kinase: A9237_13840.
  dUMP => Deoxyuridine. dUMP + H2O <=> Deoxyuridine + Orthophosphate (R02102, EC 3.1.3.5, 3.1.3.89, 3.1.3.-). Catalysed by 5'-nucleotidase: A9237_20825; 5'/3'-nucleotidase: A9237_11060; 5'-deoxynucleotidase: A9237_03720; pyrimidine 5'-nucleotidase: A9237_17160; 5'-nucleotidase / UDP-sugar diphosphatase: ushA.
  Deoxyuridine => dUMP. ATP + Deoxyuridine <=> ADP + dUMP (R02099, EC 2.7.1.21). Catalysed by thymidine kinase: A9237_02180.
  dCMP => Deoxycytidine. dCMP + H2O <=> Deoxycytidine + Orthophosphate (R01664, EC 3.1.3.5, 3.1.3.89, 3.1.3.-). Catalysed by 5'-nucleotidase: A9237_20825; 5'/3'-nucleotidase: A9237_11060; 5'-deoxynucleotidase: A9237_03720; pyrimidine 5'-nucleotidase: A9237_17160; 5'-nucleotidase / UDP-sugar diphosphatase: ushA.
  dCMP <=> dCDP. ATP + dCMP <=> ADP + dCDP (R01665, EC 2.7.4.25). Catalysed by CMP/dCMP kinase: A9237_13925.
  Deoxycytidine => Deoxyuridine. Deoxycytidine + H2O <=> Deoxyuridine + Ammonia (R02485, EC 3.5.4.5). Catalysed by cytidine deaminase: A9237_01370.
  dTMP => Thymidine. dTMP + H2O <=> Thymidine + Orthophosphate (R01569, EC 3.1.3.5, 3.1.3.89, 3.1.3.-). Catalysed by 5'-nucleotidase: A9237_20825; 5'/3'-nucleotidase: A9237_11060; 5'-deoxynucleotidase: A9237_03720; pyrimidine 5'-nucleotidase: A9237_17160; 5'-nucleotidase / UDP-sugar diphosphatase: ushA.
  Thymidine => dTMP. ATP + Thymidine <=> ADP + dTMP (R01567, EC 2.7.1.21). Catalysed by thymidine kinase: A9237_02180.
  dTMP => Thymine. dTMP + H2O <=> Thymine + 2-Deoxy-D-ribose 1-phosphate (R12956, EC 3.2.2.10). Catalysed by pyrimidine/purine-5'-nucleotide nucleosidase: A9237_04920.
  Thymidine <=> Thymine. Thymidine + Orthophosphate <=> Thymine + 2-Deoxy-D-ribose 1-phosphate (R01570, EC 2.4.2.2, 2.4.2.4). Catalysed by thymidine phosphorylase: A9237_11745; purine/pyrimidine-nucleoside phosphorylase: A9237_26570.
  dTTP => dTMP. dTTP + H2O <=> dTMP + Diphosphate (R11323, EC 3.6.1.9, 3.6.1.-). Catalysed by nucleoside triphosphate diphosphatase: A9237_11025; nucleoside triphosphate pyrophosphatase: A9237_10315.
  Inosine <=> IMP. ATP + Inosine <=> ADP + IMP (R01131, EC 2.7.1.73). Catalysed by inosine kinase: A9237_02260, A9237_20730.
  Adenosine <=> Adenine. Adenosine + Orthophosphate <=> Adenine + alpha-D-Ribose 1-phosphate (R01561, EC 2.4.2.1). Catalysed by purine-nucleoside phosphorylase: A9237_01085, A9237_11755, A9237_18025; purine-nucleoside/S-methyl-5'-thioadenosine phosphorylase / adenosine deaminase: A9237_05610; purine/pyrimidine-nucleoside phosphorylase: A9237_26570.
  Xanthine => Xanthosine 5'-phosphate. Xanthosine 5'-phosphate + Diphosphate <=> Xanthine + 5-Phospho-alpha-D-ribose 1-diphosphate (R02142, EC 2.4.2.22, 2.4.2.8). Catalysed by hypoxanthine phosphoribosyltransferase: A9237_11355; xanthine phosphoribosyltransferase: A9237_05040.
  Xanthosine 5'-phosphate => Xanthosine. Xanthosine 5'-phosphate + H2O <=> Xanthosine + Orthophosphate (R02719, EC 3.1.3.5). Catalysed by 5'-nucleotidase: A9237_20825; 5'/3'-nucleotidase: A9237_11060; 5'-nucleotidase / UDP-sugar diphosphatase: ushA.
  Xanthosine <=> Xanthine. Xanthosine + Orthophosphate <=> Xanthine + alpha-D-Ribose 1-phosphate (R02297, EC 2.4.2.1). Catalysed by purine-nucleoside phosphorylase: A9237_01085, A9237_11755, A9237_18025; purine/pyrimidine-nucleoside phosphorylase: A9237_26570.
  ATP => AMP. ATP + H2O <=> AMP + Diphosphate (R00087, EC 3.6.1.9). Catalysed by nucleoside triphosphate diphosphatase: A9237_11025.
  ATP => dATP. ATP + Formate <=> dATP + CO2 + H2O (R11634, EC 1.1.98.6). Catalysed by ribonucleoside-triphosphate reductase (formate): A9237_21255.
  GTP => GMP. GTP + H2O <=> GMP + Diphosphate (R00426, EC 3.6.1.9). Catalysed by nucleoside triphosphate diphosphatase: A9237_11025.
  GTP => dGTP. GTP + Formate <=> dGTP + CO2 + H2O (R11633, EC 1.1.98.6). Catalysed by ribonucleoside-triphosphate reductase (formate): A9237_21255.
  UTP => UMP. UTP + H2O <=> UMP + Diphosphate (R00662, EC 3.6.1.9, 3.6.1.-). Catalysed by nucleoside triphosphate diphosphatase: A9237_11025; nucleoside triphosphate pyrophosphatase: A9237_10315; UTP pyrophosphatase: A9237_01155.
  UTP => dUTP. UTP + Formate <=> dUTP + CO2 + H2O (R11635, EC 1.1.98.6). Catalysed by ribonucleoside-triphosphate reductase (formate): A9237_21255.
  CTP => CMP. CTP + H2O <=> CMP + Diphosphate (R00515, EC 3.6.1.9, 3.6.1.-). Catalysed by nucleoside triphosphate diphosphatase: A9237_11025; nucleoside triphosphate pyrophosphatase: A9237_10315.
  CTP => dCTP. CTP + Formate <=> dCTP + CO2 + H2O (R11636, EC 1.1.98.6). Catalysed by ribonucleoside-triphosphate reductase (formate): A9237_21255.
  Guanosine <=> GMP. ATP + Guanosine <=> ADP + GMP (R01228, EC 2.7.1.73). Catalysed by inosine kinase: A9237_02260, A9237_20730.
  XTP => Xanthosine 5'-phosphate. XTP + H2O <=> Xanthosine 5'-phosphate + Diphosphate (R02720, EC 3.6.1.66). Catalysed by XTP/dITP diphosphohydrolase: A9237_10750.
  dIDP <=> dITP. ATP + dIDP <=> ADP + dITP (R03530, EC 2.7.4.6). Catalysed by nucleoside-diphosphate kinase: A9237_05345.
  dITP => 2'-Deoxyinosine 5'-phosphate. dITP + H2O <=> 2'-Deoxyinosine 5'-phosphate + Diphosphate (R03531, EC 3.6.1.66). Catalysed by XTP/dITP diphosphohydrolase: A9237_10750.
  2'-Deoxyinosine 5'-phosphate => Deoxyinosine. 2'-Deoxyinosine 5'-phosphate + H2O <=> Deoxyinosine + Orthophosphate (R12958, EC 3.1.3.5, 3.1.3.89). Catalysed by 5'-nucleotidase: A9237_20825; 5'/3'-nucleotidase: A9237_11060; 5'-deoxynucleotidase: A9237_03720; 5'-nucleotidase / UDP-sugar diphosphatase: ushA.
  Deoxyinosine <=> Hypoxanthine. Deoxyinosine + Orthophosphate <=> Hypoxanthine + 2-Deoxy-D-ribose 1-phosphate (R02748, EC 2.4.2.1). Catalysed by purine-nucleoside phosphorylase: A9237_01085, A9237_11755, A9237_18025.
  XTP => XDP. XTP + H2O <=> XDP + Orthophosphate (R12589, EC 3.6.1.73). Catalysed by inosine/xanthosine triphosphatase: A9237_05640.
  ITP => IDP. ITP + H2O <=> IDP + Orthophosphate (R00719, EC 3.6.1.73). Catalysed by inosine/xanthosine triphosphatase: A9237_05640.
  IDP <=> ITP. ATP + IDP <=> ADP + ITP (R00722, EC 2.7.4.6). Catalysed by nucleoside-diphosphate kinase: A9237_05345.
  dAMP <=> dADP. ATP + dAMP <=> ADP + dADP (R01547, EC 2.7.4.3). Catalysed by adenylate kinase: A9237_04185.
  dAMP => Deoxyadenosine. dAMP + H2O <=> Deoxyadenosine + Orthophosphate (R02088, EC 3.1.3.5, 3.1.3.89). Catalysed by 5'-nucleotidase: A9237_20825; 5'/3'-nucleotidase: A9237_11060; 5'-deoxynucleotidase: A9237_03720; 5'-nucleotidase / UDP-sugar diphosphatase: ushA.
  Deoxyadenosine => Deoxyinosine. Deoxyadenosine + H2O <=> Deoxyinosine + Ammonia (R02556, EC 3.5.4.4). Catalysed by adenosine deaminase: A9237_07650.
  Deoxyadenosine <=> Adenine. Deoxyadenosine + Orthophosphate <=> Adenine + 2-Deoxy-D-ribose 1-phosphate (R02557, EC 2.4.2.1). Catalysed by purine-nucleoside phosphorylase: A9237_01085, A9237_11755, A9237_18025.

Modules complete in this genome
  Adenine ribonucleotide biosynthesis, IMP => ADP,ATP (M00049)
  Guanine ribonucleotide biosynthesis, IMP => GDP,GTP (M00050)
  Pyrimidine ribonucleotide biosynthesis, UMP => UDP/UTP,CDP/CTP (M00052)
  Deoxyribonucleotide biosynthesis, ADP/GDP/CDP/UDP => dATP/dGTP/dCTP/dUTP (M00053)
